One subsystem of SsalmonicidaATCC50377 (maureencarey/paradigm), a genome-scale metabolic model of an organism or community that the file does not name: 3 reactions and 2 genes.
The model file names no subsystems; reactions are grouped by the subsystem or pathway that their identifiers have in BiGG, VMH, KEGG or MetaCyc, so a group may be only a fragment of its pathway.

1. ATP:pantothenoyl-L-cysteine 4'-phosphotransferase, EC 2.7.1.33
   ATP + N-Pantothenoylcysteine -> N-((R)-4-Phosphopantothenoyl)-L-cysteine + ADP + H+  (cytosol)
   Genes: SS50377_15886-t26_1-p1
   KEGG R04391; MetaNetX MNXR95866

2. ATP:pantetheine 4'-phosphotransferase, EC 2.7.1.33, 2.7.1.34
   ATP + Pantetheine -> ADP + H+ + Pantetheine 4'-phosphate  (cytosol)
   Genes: SS50377_15886-t26_1-p1
   Rhea 22473, 22475; KEGG R02971; MetaNetX MNXR95885

3. Biotin synthase, EC 2.8.1.6
   Dethiobiotin + Sulfur -> Biotin + 2 H+  (cytosol)
   Genes: SS50377_14972-t26_1-p1
   MetaNetX MNXR96345

Genes: SS50377_15886-t26_1-p1, SS50377_14972-t26_1-p1

Subsystem: Pantothenate and CoA biosynthesis